B_vulgatus_HM_720 (behzadk/ParaGEM): Glutamate metabolism
Organism: an organism or community that the file does not name
7 reactions and 12 genes.
The model file names no subsystems; reactions are grouped by the subsystem or pathway that their identifiers have in BiGG, VMH, KEGG or MetaCyc, so a group may be only a fragment of its pathway.

- L-Glutamine + H2O -> L-Glutamate + Ammonium in the periplasm. Glutaminase (EC 6.3.5.5), encoded by EIY76909_1 or EIY83111_1.
- ATP + L-Glutamate + Ammonium -> ADP + L-Glutamine + H+ + Phosphate in the cytosol. Glutamine synthetase (EC 6.3.1.2), encoded by EIY74921_1 or EIY76321_1.
- L-Glutamine + H2O -> L-Glutamate + Ammonium in the cytosol. Glutaminase (EC 6.3.5.5), encoded by EIY77089_1 or EIY80205_1 or EIY82069_1 or EIY83111_1.
- L-Glutamate + H+ -> 4-Aminobutanoate + CO2 in the cytosol. Glutamate Decarboxylase (EC 4.1.1.15), encoded by EIY77090_1.
- L-Glutamate + H2O + NAD+ -> 2-Oxoglutarate + H+ + NADH + Ammonium in the cytosol. Glutamate dehydrogenase  NAD (EC 1.4.1.4), encoded by EIY74119_1.
- L-Glutamate + H2O + NADP+ <-> 2-Oxoglutarate + H+ + NADPH + Ammonium in the cytosol. Glutamate dehydrogenase (NADP) (EC 1.4.1.4), encoded by EIY74112_1 or EIY74119_1.
- 2-Oxoglutarate + L-Glutamine + H+ + NADPH -> 2 L-Glutamate + NADP+ in the cytosol. Glutamate synthase (NADPH) (EC 1.4.1.13), encoded by EIY76971_1 and EIY76972_1.

Genes: EIY74921_1, EIY76321_1, EIY77090_1, EIY74119_1, EIY74112_1, EIY77089_1, EIY80205_1, EIY82069_1, EIY83111_1, EIY76909_1, EIY76971_1, EIY76972_1